AAA024D14Balanced (celawson87/reverseEcology): Teichoic and lipoteichoic acids biosynthesis|Rhamnose containing glycans
Organism: an organism or community that the file does not name
3 reactions and 1 gene.

reaction | equation | compartment | EC | gene rule | PMID
Teichoic acid (glucose substituted) export | Peptidoglycan polymer (n-1 subunits) + Prenol-45n teichoic acid-glucose substituted ⇌ Undecaprenylphosphate + glycerol teichoic acid (n=45), linked, glucose substituted | cytoplasm | 3.6.3.40 | kb|g.236155.CDS.577 and unknown gene | -
Teichoic acid (unsubstituted) export | Peptidoglycan polymer (n-1 subunits) + Prenol-45n teichoic acid ⇌ Undecaprenylphosphate + glycerol teichoic acid (n=45), linked, unsubstituted | cytoplasm | 3.6.3.40 | kb|g.236155.CDS.577 and unknown gene | -
Teichoic acid (D-alanine substituted) export | Peptidoglycan polymer (n-1 subunits) + Prenol-45n teichoic acid-alanine substituted ⇌ Undecaprenylphosphate + glycerol teichoic acid (n=45), linked, D-ala substituted | cytoplasm | 3.6.3.40 | kb|g.236155.CDS.577 and unknown gene | -